m9-EX_glc__D_e:10.0-EX_glu__L_e:8.33Context_Model (extrevaro/e-merlin): Glycerophospholipid metabolism
Organism: Escherichia coli str. K-12 substr. MG1655
144 reactions and 17 genes.
The model file names no subsystems; reactions are grouped by the subsystem or pathway that their identifiers have in BiGG, VMH, KEGG or MetaCyc, so a group may be only a fragment of its pathway.

reaction | equation | compartment | EC | gene rule | PMID
APH120: Acylphosphatase (C12:0) | Dodecanoly-phosphate (n-C12:0) + H2O => Dodecanoate (n-C12:0) + 2 H+ + Phosphate | cytosol | - | yccX | -
APH140: Acylphosphatase (C14:0) | H2O + Tetradecanoyl-phosphate (n-C14:0) => 2 H+ + Phosphate + Tetradecanoate (n-C14:0) | cytosol | - | yccX | -
APH141: Acylphosphatase (C14:1) | H2O + Tetradecanoyl-phosphate (n-C14:1) => 2 H+ + Phosphate + Tetradecenoate (n-C14:1) | cytosol | - | yccX | -
APH160: Acylphosphatase (C16:0) | H2O + Hexadecanoyl-phosphate (n-C16:0) => 2 H+ + Hexadecanoate (n-C16:0) + Phosphate | cytosol | - | yccX | -
APH161: Acylphosphatase (C16:1) | H2O + Hexadecanoyl-phosphate (n-C16:1) => 2 H+ + Hexadecenoate (n-C16:1) + Phosphate | cytosol | - | yccX | -
APH180: Acylphosphatase (C18:0) | Octadecanoyl-phosphate (n-C18:0) + H2O => 2 H+ + Phosphate + Octadecanoate (n-C18:0) | cytosol | - | yccX | -
APH181: Acylphosphatase (C18:1) | Octadecanoyl-phosphate (n-C18:1) + H2O => Octadecenoate (n-C18:1) + 2 H+ + Phosphate | cytosol | - | yccX | -
GPDDA1: Glycerophosphodiester phosphodiesterase (Glycerophosphocholine) | Sn-Glycero-3-phosphocholine + H2O => Choline C5H14NO + Glycerol 3-phosphate + H+ | cytosol | 3.1.4.2, 3.1.4.46 | ugpQ | -
APG3PAT120: Acyl-phosphate:glycerol-3-phosphate acyltransferase (C12:0) | Dodecanoly-phosphate (n-C12:0) + Glycerol 3-phosphate => 1-dodecanoyl-sn-glycerol 3-phosphate + H+ + Phosphate | cytosol | - | plsY | -
AGPAT120: 1-tetradecanoyl-sn-glycerol 3-phosphate O-acyltransferase (n-C12:0) | 1-dodecanoyl-sn-glycerol 3-phosphate + Dodecanoyl-ACP (n-C12:0ACP) => Acyl carrier protein + 1,2-didodecanoyl-sn-glycerol 3-phosphate | cytosol | 2.3.1.51 | plsC | -
PAPA120: Phosphatidate phosphatase (n-C12:0) | H2O + 1,2-didodecanoyl-sn-glycerol 3-phosphate => 1,2-Diacyl-sn-glycerol (didodecanoyl, n-C12:0) + Phosphate | cytosol | - | pgpB | -
APG3PAT140: Acyl-phosphate:glycerol-3-phosphate acyltransferase (C14:0) | Glycerol 3-phosphate + Tetradecanoyl-phosphate (n-C14:0) => 1-tetradecanoyl-sn-glycerol 3-phosphate + H+ + Phosphate | cytosol | - | plsY | -
AGPAT140: 1-tetradecanoyl-sn-glycerol 3-phosphate O-acyltransferase (n-C14:0) | 1-tetradecanoyl-sn-glycerol 3-phosphate + Myristoyl-ACP (n-C14:0ACP) => Acyl carrier protein + 1,2-ditetradecanoyl-sn-glycerol 3-phosphate | cytosol | 2.3.1.51 | plsC | -
PAPA140: Phosphatidate phosphatase (n-C14:0) | H2O + 1,2-ditetradecanoyl-sn-glycerol 3-phosphate => 1,2-Diacyl-sn-glycerol (ditetradecanoyl, n-C14:0) + Phosphate | cytosol | - | pgpB | -
APG3PAT141: Acyl-phosphate:glycerol-3-phosphate acyltransferase (C14:1) | Glycerol 3-phosphate + Tetradecanoyl-phosphate (n-C14:1) => 1-tetradec-7-enoyl-sn-glycerol 3-phosphate + H+ + Phosphate | cytosol | - | plsY | -
AGPAT141: 1-tetradec-7-enoyl-sn-glycerol 3-phosphate O-acyltransferase (n-C14:1) | 1-tetradec-7-enoyl-sn-glycerol 3-phosphate + Cis-tetradec-7-enoyl-[acyl-carrier protein] (n-C14:1) => Acyl carrier protein + 1,2-ditetradec-7-enoyl-sn-glycerol 3-phosphate | cytosol | 2.3.1.51 | plsC | -
PAPA141: Phosphatidate phosphatase (n-C14:1) | H2O + 1,2-ditetradec-7-enoyl-sn-glycerol 3-phosphate => 1,2-Diacyl-sn-glycerol (ditetradec-7-enoyl, n-C14:1) + Phosphate | cytosol | - | pgpB | -
APG3PAT160: Acyl-phosphate:glycerol-3-phosphate acyltransferase (C16:0) | Glycerol 3-phosphate + Hexadecanoyl-phosphate (n-C16:0) => 1-hexadecanoyl-sn-glycerol 3-phosphate + H+ + Phosphate | cytosol | - | plsY | -
AGPAT160: 1-hexadecanoyl-sn-glycerol 3-phosphate O-acyltransferase (n-C16:0) | 1-hexadecanoyl-sn-glycerol 3-phosphate + Palmitoyl-ACP (n-C16:0ACP) => Acyl carrier protein + 1,2-dihexadecanoyl-sn-glycerol 3-phosphate | cytosol | 2.3.1.51 | plsC | -
DASYN160: CDP-diacylglycerol synthetase (n-C16:0) | CTP C9H12N3O14P3 + H+ + 1,2-dihexadecanoyl-sn-glycerol 3-phosphate => CDP-1,2-dihexadecanoylglycerol + Diphosphate | cytosol | 2.7.7.41 | cdsA | -
PGSA160: Phosphatidylglycerol synthase (n-C16:0) | CDP-1,2-dihexadecanoylglycerol + Glycerol 3-phosphate => CMP C9H12N3O8P + H+ + Phosphatidylglycerophosphate (dihexadecanoyl, n-C16:0) | cytosol | 2.7.8.5 | pgsA | -
PGPP160: Phosphatidylglycerol phosphate phosphatase (n-C16:0) | H2O + Phosphatidylglycerophosphate (dihexadecanoyl, n-C16:0) => Phosphatidylglycerol (dihexadecanoyl, n-C16:0) + Phosphate | cytosol | 3.1.3.27 | pgpA or pgpB | -
LPLIPAL2ATE160: Lysophospholipase L2 (acyltransferase, 2-acyl-glycerophosphoethanolamine, n-C16:0) | 2-Acyl-sn-glycero-3-phosphoethanolamine (n-C16:0) + Phosphatidylglycerol (dihexadecanoyl, n-C16:0) => Acyl phosphatidylglycerol (n-C16:0) + Sn-Glycero-3-phosphoethanolamine | cytosol | - | pldB | -
GPDDA2: Glycerophosphodiester phosphodiesterase (Glycerophosphoethanolamine) | Sn-Glycero-3-phosphoethanolamine + H2O => Glycerol 3-phosphate + Ethanolamine + H+ | cytosol | 3.1.4.2, 3.1.4.46 | ugpQ | -
APG3PAT161: Acyl-phosphate:glycerol-3-phosphate acyltransferase (C16:1) | Glycerol 3-phosphate + Hexadecanoyl-phosphate (n-C16:1) => 1-hexadec-9-enoyl-sn-glycerol 3-phosphate + H+ + Phosphate | cytosol | - | plsY | -
AGPAT161: 1-hexadec-7-enoyl-sn-glycerol 3-phosphate O-acyltransferase (n-C16:1) | 1-hexadec-9-enoyl-sn-glycerol 3-phosphate + Cis-hexadec-9-enoyl-[acyl-carrier protein] (n-C16:1) => Acyl carrier protein + 1,2-dihexadec-9-enoyl-sn-glycerol 3-phosphate | cytosol | 2.3.1.51 | plsC | -
DASYN161: CDP-diacylglycerol synthetase (n-C16:1) | CTP C9H12N3O14P3 + H+ + 1,2-dihexadec-9-enoyl-sn-glycerol 3-phosphate => CDP-1,2-dihexadec-9-enoylglycerol + Diphosphate | cytosol | 2.7.7.41 | cdsA | -
PGSA161: Phosphatidylglycerol synthase (n-C16:1) | CDP-1,2-dihexadec-9-enoylglycerol + Glycerol 3-phosphate => CMP C9H12N3O8P + H+ + Phosphatidylglycerophosphate (dihexadec-9-enoyl, n-C16:1) | cytosol | 2.7.8.5 | pgsA | -
PGPP161: Phosphatidylglycerol phosphate phosphatase (n-C16:1) | H2O + Phosphatidylglycerophosphate (dihexadec-9-enoyl, n-C16:1) => Phosphatidylglycerol (dihexadec-9-enoyl, n-C16:1) + Phosphate | cytosol | 3.1.3.27 | pgpA or pgpB | -
CFAS160G: Cyclopropane fatty acid synthase (Phosphatidylglycerol, n-C16:0) | 2 S-Adenosyl-L-methionine + Phosphatidylglycerol (dihexadec-9-enoyl, n-C16:1) => 2 S-Adenosyl-L-homocysteine + Cyclopropane phosphatidylglycerol (dihexadec-9,10-cyclo-anoyl, n-C16:0 cyclo) + 2 H+ | cytosol | 2.1.1.79 | cfa | -
LPLIPAL2ATE161: Lysophospholipase L2 (acyltransferase, 2-acyl-glycerophosphoethanolamine, n-C16:1) | 2-Acyl-sn-glycero-3-phosphoethanolamine (n-C16:1) + Phosphatidylglycerol (dihexadec-9-enoyl, n-C16:1) => Acyl phosphatidylglycerol (n-C16:1) + Sn-Glycero-3-phosphoethanolamine | cytosol | - | pldB | -
LPLIPAL2ATG161: Lysophospholipase L2 (acyltransferase, 2-acyl-glycerophosphoglycerol, n-C16:1) | 2-Acyl-sn-glycero-3-phosphoglycerol (n-C16:1) + Phosphatidylglycerol (dihexadec-9-enoyl, n-C16:1) => Acyl phosphatidylglycerol (n-C16:1) + Glycerophosphoglycerol | cytosol | - | pldB | -
GPDDA4: Glycerophosphodiester phosphodiesterase (Glycerophosphoglycerol) | Glycerophosphoglycerol + H2O => Glycerol + Glycerol 3-phosphate + H+ | cytosol | 3.1.4.46 | ugpQ | -
APG3PAT180: Acyl-phosphate:glycerol-3-phosphate acyltransferase (C18:0) | Glycerol 3-phosphate + Octadecanoyl-phosphate (n-C18:0) => 1-octadecanoyl-sn-glycerol 3-phosphate + H+ + Phosphate | cytosol | - | plsY | -
AGPAT180: 1-octadecanoyl-sn-glycerol 3-phosphate O-acyltransferase (n-C18:0) | 1-octadecanoyl-sn-glycerol 3-phosphate + Octadecanoyl-ACP (n-C18:0ACP) => Acyl carrier protein + 1,2-dioctadecanoyl-sn-glycerol 3-phosphate | cytosol | 2.3.1.51 | plsC | -
PAPA180: Phosphatidate phosphatase (n-C18:0) | H2O + 1,2-dioctadecanoyl-sn-glycerol 3-phosphate => 1,2-Diacyl-sn-glycerol (dioctadecanoyl, n-C18:0) + Phosphate | cytosol | - | pgpB | -
APG3PAT181: Acyl-phosphate:glycerol-3-phosphate acyltransferase (C18:1) | Glycerol 3-phosphate + Octadecanoyl-phosphate (n-C18:1) => 1-octadec-11-enoyl-sn-glycerol 3-phosphate + H+ + Phosphate | cytosol | - | plsY | -
AGPAT181: 1-octadec-7-enoyl-sn-glycerol 3-phosphate O-acyltransferase (n-C18:1) | 1-octadec-11-enoyl-sn-glycerol 3-phosphate + Cis-octadec-11-enoyl-[acyl-carrier protein] (n-C18:1) => Acyl carrier protein + 1,2-dioctadec-11-enoyl-sn-glycerol 3-phosphate | cytosol | 2.3.1.51 | plsC | -
DASYN181: CDP-diacylglycerol synthetase (n-C18:1) | CTP C9H12N3O14P3 + H+ + 1,2-dioctadec-11-enoyl-sn-glycerol 3-phosphate => CDP-1,2-dioctadec-11-enoylglycerol + Diphosphate | cytosol | 2.7.7.41 | cdsA | -
PGSA181: Phosphatidylglycerol synthase (n-C18:1) | CDP-1,2-dioctadec-11-enoylglycerol + Glycerol 3-phosphate => CMP C9H12N3O8P + H+ + Phosphatidylglycerophosphate (dioctadec-11-enoyl, n-C18:1) | cytosol | 2.7.8.5 | pgsA | -
PGPP181: Phosphatidylglycerol phosphate phosphatase (n-C18:1) | H2O + Phosphatidylglycerophosphate (dioctadec-11-enoyl, n-C18:1) => Phosphatidylglycerol (dioctadec-11-enoyl, n-C18:1) + Phosphate | cytosol | 3.1.3.27 | pgpA or pgpB | -
CFAS180G: Cyclopropane fatty acid synthase (Phosphatidylglycerol, n-C18:0) | 2 S-Adenosyl-L-methionine + Phosphatidylglycerol (dioctadec-11-enoyl, n-C18:1) => 2 S-Adenosyl-L-homocysteine + Cyclopropane phosphatidylglycerol (dioctadec-11,12-cyclo-anoyl, n-C18:0 cyclo) + 2 H+ | cytosol | 2.1.1.79 | cfa | -
LPLIPAL2ATE181: Lysophospholipase L2 (acyltransferase, 2-acyl-glycerophosphoethanolamine, n-C18:1) | 2-Acyl-sn-glycero-3-phosphoethanolamine (n-C18:1) + Phosphatidylglycerol (dioctadec-11-enoyl, n-C18:1) => Acyl phosphatidylglycerol (n-C18:1) + Sn-Glycero-3-phosphoethanolamine | cytosol | - | pldB | -
LPLIPAL2ATG181: Lysophospholipase L2 (acyltransferase, 2-acyl-glycerophosphoglycerol, n-C18:1) | 2-Acyl-sn-glycero-3-phosphoglycerol (n-C18:1) + Phosphatidylglycerol (dioctadec-11-enoyl, n-C18:1) => Acyl phosphatidylglycerol (n-C18:1) + Glycerophosphoglycerol | cytosol | - | pldB | -
PSSA181: Phosphatidylserine syntase (n-C18:1) | CDP-1,2-dioctadec-11-enoylglycerol + L-Serine => CMP C9H12N3O8P + H+ + Phosphatidylserine (dioctadec-11-enoyl, n-C18:1) | cytosol | 2.7.8.8 | pssA | -
PSD181: Phosphatidylserine decarboxylase (n-C18:1) | H+ + Phosphatidylserine (dioctadec-11-enoyl, n-C18:1) => CO2 + Phosphatidylethanolamine (dioctadec-11-enoyl, n-C18:1) | cytosol | 4.1.1.65 | psd | -
CFAS180E: Cyclopropane fatty acid synthase (Phosphatidylethanolamine, n-C18:0) | 2 S-Adenosyl-L-methionine + Phosphatidylethanolamine (dioctadec-11-enoyl, n-C18:1) => 2 S-Adenosyl-L-homocysteine + Cyclopropane phosphatidylethanolamine (dioctadec-11,12-cyclo-anoyl, n-C18:0 cyclo) + 2 H+ | cytosol | 2.1.1.79 | cfa | -
PAPA181: Phosphatidate phosphatase (n-C18:1) | H2O + 1,2-dioctadec-11-enoyl-sn-glycerol 3-phosphate => 1,2-Diacyl-sn-glycerol (dioctadec-11-enoyl, n-C18:1) + Phosphate | cytosol | - | pgpB | -
G3PAT160: Glycerol-3-phosphate acyltransferase (C16:0) | Glycerol 3-phosphate + Palmitoyl-ACP (n-C16:0ACP) => 1-hexadecanoyl-sn-glycerol 3-phosphate + Acyl carrier protein | cytosol | 2.3.1.15 | acpP and plsB | -
G3PAT161: Glycerol-3-phosphate acyltransferase (C16:1) | Glycerol 3-phosphate + Cis-hexadec-9-enoyl-[acyl-carrier protein] (n-C16:1) => 1-hexadec-9-enoyl-sn-glycerol 3-phosphate + Acyl carrier protein | cytosol | 2.3.1.15 | acpP and plsB | -
G3PAT181: Glycerol-3-phosphate acyltransferase (C18:1) | Glycerol 3-phosphate + Cis-octadec-11-enoyl-[acyl-carrier protein] (n-C18:1) => 1-octadec-11-enoyl-sn-glycerol 3-phosphate + Acyl carrier protein | cytosol | 2.3.1.15 | acpP and plsB | -
PSSA161: Phosphatidylserine syntase (n-C16:1) | CDP-1,2-dihexadec-9-enoylglycerol + L-Serine => CMP C9H12N3O8P + H+ + Phosphatidylserine (dihexadec-9-enoyl, n-C16:1) | cytosol | 2.7.8.8 | pssA | -
PSD161: Phosphatidylserine decarboxylase (n-C16:1) | H+ + Phosphatidylserine (dihexadec-9-enoyl, n-C16:1) => CO2 + Phosphatidylethanolamine (dihexadec-9enoyl, n-C16:1) | cytosol | 4.1.1.65 | psd | -
CFAS160E: Cyclopropane fatty acid synthase (Phosphatidylethanolamine, n-C16:0) | 2 S-Adenosyl-L-methionine + Phosphatidylethanolamine (dihexadec-9enoyl, n-C16:1) => 2 S-Adenosyl-L-homocysteine + Cyclopropane phosphatidylethanolamine (dihexadec-9,10-cyclo-anoyl, n-C16:0 cyclo) + 2 H+ | cytosol | 2.1.1.79 | cfa | -
PAPA161: Phosphatidate phosphatase (n-C16:1) | H2O + 1,2-dihexadec-9-enoyl-sn-glycerol 3-phosphate => 1,2-Diacyl-sn-glycerol (dihexadec-9-enoyl, n-C16:1) + Phosphate | cytosol | - | pgpB | -
LPLIPAL2ATG160: Lysophospholipase L2 (acyltransferase, 2-acyl-glycerophosphoglycerol, n-C16:0) | 2-Acyl-sn-glycero-3-phosphoglycerol (n-C16:0) + Phosphatidylglycerol (dihexadecanoyl, n-C16:0) => Acyl phosphatidylglycerol (n-C16:0) + Glycerophosphoglycerol | cytosol | - | pldB | -
PSSA160: Phosphatidylserine syntase (n-C16:0) | CDP-1,2-dihexadecanoylglycerol + L-Serine => CMP C9H12N3O8P + H+ + Phosphatidylserine (dihexadecanoyl, n-C16:0) | cytosol | 2.7.8.8 | pssA | -
PSD160: Phosphatidylserine decarboxylase (n-C16:0) | H+ + Phosphatidylserine (dihexadecanoyl, n-C16:0) => CO2 + Phosphatidylethanolamine (dihexadecanoyl, n-C16:0) | cytosol | 4.1.1.65 | psd | -
PAPA160: Phosphatidate phosphatase (n-C16:0) | H2O + 1,2-dihexadecanoyl-sn-glycerol 3-phosphate => 1,2-Diacyl-sn-glycerol (dihexadecanoyl, n-C16:0) + Phosphate | cytosol | 3.1.3.4 | pgpB | -
GPDDA3: Glycerophosphodiester phosphodiesterase (Glycerophosphoserine) | Glycerophosphoserine + H2O => Glycerol 3-phosphate + H+ + L-Serine | cytosol | 3.1.4.46 | ugpQ | -
PSSA120: Phosphatidylserine syntase (n-C12:0) | CDP-1,2-didodecanoylglycerol + L-Serine => CMP C9H12N3O8P + H+ + Phosphatidylserine (didodecanoyl, n-C12:0) | cytosol | 2.7.8.8 | pssA | -
PSD120: Phosphatidylserine decarboxylase (n-C12:0) | H+ + Phosphatidylserine (didodecanoyl, n-C12:0) => CO2 + Phosphatidylethanolamine (didodecanoyl, n-C12:0) | cytosol | 4.1.1.65 | psd | -
PSSA140: Phosphatidylserine syntase (n-C14:0) | CDP-1,2-ditetradecanoylglycerol + L-Serine => CMP C9H12N3O8P + H+ + Phosphatidylserine (ditetradecanoyl, n-C14:0) | cytosol | - | pssA | -
PSD140: Phosphatidylserine decarboxylase (n-C14:0) | H+ + Phosphatidylserine (ditetradecanoyl, n-C14:0) => CO2 + Phosphatidylethanolamine (ditetradecanoyl, n-C14:0) | cytosol | - | psd | -
PSSA141: Phosphatidylserine syntase (n-C14:1) | CDP-1,2-ditetradec-7-enoylglycerol + L-Serine => CMP C9H12N3O8P + H+ + Phosphatidylserine (ditetradec-7-enoyl, n-C14:1) | cytosol | - | pssA | -
PSD141: Phosphatidylserine decarboxylase (n-C14:1) | H+ + Phosphatidylserine (ditetradec-7-enoyl, n-C14:1) => CO2 + Phosphatidylethanolamine (ditetradec-7-enoyl, n-C14:1) | cytosol | - | psd | -
PSSA180: Phosphatidylserine syntase (n-C18:0) | CDP-1,2-dioctadecanoylglycerol + L-Serine => CMP C9H12N3O8P + H+ + Phosphatidylserine (dioctadecanoyl, n-C18:0) | cytosol | 2.7.8.8 | pssA | -
PSD180: Phosphatidylserine decarboxylase (n-C18:0) | H+ + Phosphatidylserine (dioctadecanoyl, n-C18:0) => CO2 + Phosphatidylethanolamine (dioctadecanoyl, n-C18:0) | cytosol | 4.1.1.65 | psd | -
GPDDA5: Glycerophosphodiester phosphodiesterase (Glycerophosphoinositol) | Sn-Glycero-3-phospho-1-inositol + H2O => Glycerol 3-phosphate + H+ + Myo-Inositol | cytosol | 3.1.4.44 | ugpQ | -
LPLIPAL1A120pp: Lysophospholipase L1 (2-acylglycerophosphotidate, n-C12:0) (periplasm) | 1-dodecanoyl-sn-glycerol 3-phosphate + H2O => Dodecanoate (n-C12:0) + Glycerol 3-phosphate + H+ | periplasm | 3.1.1.5 | tesA | -
LPLIPAL1A140pp: Lysophospholipase L1 (2-acylglycerophosphotidate, n-C14:0) (periplasm) | 1-tetradecanoyl-sn-glycerol 3-phosphate + H2O => Glycerol 3-phosphate + H+ + Tetradecanoate (n-C14:0) | periplasm | 3.1.1.5 | tesA | -
LPLIPAL1A141pp: Lysophospholipase L1 (2-acylglycerophosphotidate, n-C14:1) (periplasm) | 1-tetradec-7-enoyl-sn-glycerol 3-phosphate + H2O => Glycerol 3-phosphate + H+ + Tetradecenoate (n-C14:1) | periplasm | 3.1.1.5 | tesA | -
LPLIPAL1A160pp: Lysophospholipase L1 (2-acylglycerophosphotidate, n-C16:0) (periplasm) | 1-hexadecanoyl-sn-glycerol 3-phosphate + H2O => Glycerol 3-phosphate + H+ + Hexadecanoate (n-C16:0) | periplasm | 3.1.1.5 | tesA | -
LPLIPAL1A161pp: Lysophospholipase L1 (2-acylglycerophosphotidate, n-C16:1) (periplasm) | 1-hexadec-9-enoyl-sn-glycerol 3-phosphate + H2O => Glycerol 3-phosphate + H+ + Hexadecenoate (n-C16:1) | periplasm | - | tesA | -
LPLIPAL1A180pp: Lysophospholipase L1 (2-acylglycerophosphotidate, n-C18:0) (periplasm) | 1-octadecanoyl-sn-glycerol 3-phosphate + H2O => Glycerol 3-phosphate + H+ + Octadecanoate (n-C18:0) | periplasm | 3.1.1.5 | tesA | -
LPLIPAL1A181pp: Lysophospholipase L1 (2-acylglycerophosphotidate, n-C18:1) (periplasm) | 1-octadec-11-enoyl-sn-glycerol 3-phosphate + H2O => Glycerol 3-phosphate + H+ + Octadecenoate (n-C18:1) | periplasm | - | tesA | -
LPLIPAL1E120pp: Lysophospholipase L1 (2-acylglycerophosphoethanolamine, n-C12:0) (periplasm) | 1-Acyl-sn-glycero-3-phosphoethanolamine (n-C12:0) + H2O => Dodecanoate (n-C12:0) + H+ + Sn-Glycero-3-phosphoethanolamine | periplasm | - | tesA | -
LPLIPAL1E140pp: Lysophospholipase L1 (2-acylglycerophosphoethanolamine, n-C14:0) (periplasm) | 1-Acyl-sn-glycero-3-phosphoethanolamine (n-C14:0) + H2O => H+ + Sn-Glycero-3-phosphoethanolamine + Tetradecanoate (n-C14:0) | periplasm | - | tesA | -
LPLIPAL1E141pp: Lysophospholipase L1 (2-acylglycerophosphoethanolamine, n-C14:1) (periplasm) | 1-Acyl-sn-glycero-3-phosphoethanolamine (n-C14:1) + H2O => H+ + Sn-Glycero-3-phosphoethanolamine + Tetradecenoate (n-C14:1) | periplasm | - | tesA | -
LPLIPAL1E160pp: Lysophospholipase L1 (2-acylglycerophosphoethanolamine, n-C16:0) (periplasm) | 1-Acyl-sn-glycero-3-phosphoethanolamine (n-C16:0) + H2O => H+ + Hexadecanoate (n-C16:0) + Sn-Glycero-3-phosphoethanolamine | periplasm | - | tesA | -
LPLIPAL1E161pp: Lysophospholipase L1 (2-acylglycerophosphoethanolamine, n-C16:1) (periplasm) | 1-Acyl-sn-glycero-3-phosphoethanolamine (n-C16:1) + H2O => H+ + Hexadecenoate (n-C16:1) + Sn-Glycero-3-phosphoethanolamine | periplasm | - | tesA | -
LPLIPAL1E180pp: Lysophospholipase L1 (2-acylglycerophosphoethanolamine, n-C18:0) (periplasm) | 1-Acyl-sn-glycero-3-phosphoethanolamine (n-C18:0) + H2O => H+ + Octadecanoate (n-C18:0) + Sn-Glycero-3-phosphoethanolamine | periplasm | - | tesA | -
LPLIPAL1E181pp: Lysophospholipase L1 (2-acylglycerophosphoethanolamine, n-C18:1) (periplasm) | 1-Acyl-sn-glycero-3-phosphoethanolamine (n-C18:1) + H2O => H+ + Sn-Glycero-3-phosphoethanolamine + Octadecenoate (n-C18:1) | periplasm | - | tesA | -
LPLIPAL1G120pp: Lysophospholipase L1 (2-acylglycerophosphoglycerol, n-C12:0) (periplasm) | 1-Acyl-sn-glycero-3-phosphoglycerol (n-C12:0) + H2O => Dodecanoate (n-C12:0) + H+ + Glycerophosphoglycerol | periplasm | - | tesA | -
LPLIPAL1G140pp: Lysophospholipase L1 (2-acylglycerophosphoglycerol, n-C14:0) (periplasm) | 1-Acyl-sn-glycero-3-phosphoglycerol (n-C14:0) + H2O => H+ + Glycerophosphoglycerol + Tetradecanoate (n-C14:0) | periplasm | - | tesA | -
LPLIPAL1G141pp: Lysophospholipase L1 (2-acylglycerophosphoglycerol, n-C14:1) (periplasm) | 1-Acyl-sn-glycero-3-phosphoglycerol (n-C14:1) + H2O => H+ + Glycerophosphoglycerol + Tetradecenoate (n-C14:1) | periplasm | - | tesA | -
LPLIPAL1G160pp: Lysophospholipase L1 (2-acylglycerophosphoglycerol, n-C16:0) (periplasm) | 1-Acyl-sn-glycero-3-phosphoglycerol (n-C16:0) + H2O => H+ + Hexadecanoate (n-C16:0) + Glycerophosphoglycerol | periplasm | - | tesA | -
LPLIPAL1G161pp: Lysophospholipase L1 (2-acylglycerophosphoglycerol, n-C16:1) (periplasm) | 1-Acyl-sn-glycero-3-phosphoglycerol (n-C16:1) + H2O => H+ + Hexadecenoate (n-C16:1) + Glycerophosphoglycerol | periplasm | - | tesA | -
LPLIPAL1G180pp: Lysophospholipase L1 (2-acylglycerophosphoglycerol, n-C18:0) (periplasm) | 1-Acyl-sn-glycero-3-phosphoglycerol (n-C18:0) + H2O => H+ + Octadecanoate (n-C18:0) + Glycerophosphoglycerol | periplasm | - | tesA | -
LPLIPAL1G181pp: Lysophospholipase L1 (2-acylglycerophosphoglycerol, n-C18:1) (periplasm) | 1-Acyl-sn-glycero-3-phosphoglycerol (n-C18:1) + H2O => H+ + Glycerophosphoglycerol + Octadecenoate (n-C18:1) | periplasm | - | tesA | -
LPLIPAL2A120: Lysophospholipase L2 (2-acylglycerophosphotidate, n-C12:0) | 2-dodecanoyl-sn-glycerol 3-phosphate + H2O => Dodecanoate (n-C12:0) + Glycerol 3-phosphate + 2 H+ | cytosol | 3.1.1.5 | pldB | -
LPLIPAL2A140: Lysophospholipase L2 (2-acylglycerophosphotidate, n-C14:0) | 2-tetradecanoyl-sn-glycerol 3-phosphate + H2O => Glycerol 3-phosphate + 2 H+ + Tetradecanoate (n-C14:0) | cytosol | 3.1.1.5 | pldB | -
LPLIPAL2A141: Lysophospholipase L2 (2-acylglycerophosphotidate, n-C14:1) | 2-tetradec-7-enoyl-sn-glycerol 3-phosphate + H2O => Glycerol 3-phosphate + 2 H+ + Tetradecenoate (n-C14:1) | cytosol | 3.1.1.5 | pldB | -
LPLIPAL2A160: Lysophospholipase L2 (2-acylglycerophosphotidate, n-C16:0) | 2-hexadecanoyl-sn-glycerol 3-phosphate + H2O => Glycerol 3-phosphate + 2 H+ + Hexadecanoate (n-C16:0) | cytosol | 3.1.1.5 | pldB | -
LPLIPAL2A161: Lysophospholipase L2 (2-acylglycerophosphotidate, n-C16:1) | 2-hexadec-9-enoyl-sn-glycerol 3-phosphate + H2O => Glycerol 3-phosphate + 2 H+ + Hexadecenoate (n-C16:1) | cytosol | - | pldB | -
LPLIPAL2A180: Lysophospholipase L2 (2-acylglycerophosphotidate, n-C18:0) | 2-octadecanoyl-sn-glycerol 3-phosphate + H2O => Glycerol 3-phosphate + 2 H+ + Octadecanoate (n-C18:0) | cytosol | 3.1.1.5 | pldB | -
LPLIPAL2A181: Lysophospholipase L2 (2-acylglycerophosphotidate, n-C18:1) | 2-octadec-11-enoyl-sn-glycerol 3-phosphate + H2O => Glycerol 3-phosphate + Octadecenoate (n-C18:1) + 2 H+ | cytosol | - | pldB | -
LPLIPAL2E120: Lysophospholipase L2 (2-acylglycerophosphoethanolamine, n-C12:0) | 2-Acyl-sn-glycero-3-phosphoethanolamine (n-C12:0) + H2O => Dodecanoate (n-C12:0) + Sn-Glycero-3-phosphoethanolamine + H+ | cytosol | - | pldB | -
LPLIPAL2E140: Lysophospholipase L2 (2-acylglycerophosphoethanolamine, n-C14:0) | 2-Acyl-sn-glycero-3-phosphoethanolamine (n-C14:0) + H2O => Sn-Glycero-3-phosphoethanolamine + H+ + Tetradecanoate (n-C14:0) | cytosol | - | pldB | -
LPLIPAL2E141: Lysophospholipase L2 (2-acylglycerophosphoethanolamine, n-C14:1) | 2-Acyl-sn-glycero-3-phosphoethanolamine (n-C14:1) + H2O => Sn-Glycero-3-phosphoethanolamine + H+ + Tetradecenoate (n-C14:1) | cytosol | - | pldB | -
PAPA120pp: Phosphatidate phosphatase (periplasmic, n-C12:0) | H2O + 1,2-didodecanoyl-sn-glycerol 3-phosphate => 1,2-Diacyl-sn-glycerol (didodecanoyl, n-C12:0) + Phosphate | periplasm | - | pgpB | -
PAPA140pp: Phosphatidate phosphatase (periplasmic, n-C14:0) | H2O + 1,2-ditetradecanoyl-sn-glycerol 3-phosphate => 1,2-Diacyl-sn-glycerol (ditetradecanoyl, n-C14:0) + Phosphate | periplasm | - | pgpB | -
LPLIPAL2E160: Lysophospholipase L2 (2-acylglycerophosphoethanolamine, n-C16:0) | 2-Acyl-sn-glycero-3-phosphoethanolamine (n-C16:0) + H2O => Sn-Glycero-3-phosphoethanolamine + H+ + Hexadecanoate (n-C16:0) | cytosol | 3.1.1.5 | pldB | -
PAPA141pp: Phosphatidate phosphatase (periplasmic, n-C14:1) | H2O + 1,2-ditetradec-7-enoyl-sn-glycerol 3-phosphate => 1,2-Diacyl-sn-glycerol (ditetradec-7-enoyl, n-C14:1) + Phosphate | periplasm | - | pgpB | -
LPLIPAL2E161: Lysophospholipase L2 (2-acylglycerophosphoethanolamine, n-C16:1) | 2-Acyl-sn-glycero-3-phosphoethanolamine (n-C16:1) + H2O => Sn-Glycero-3-phosphoethanolamine + H+ + Hexadecenoate (n-C16:1) | cytosol | - | pldB | -
PAPA160pp: Phosphatidate phosphatase (periplasmic, n-C16:0) | H2O + 1,2-dihexadecanoyl-sn-glycerol 3-phosphate => 1,2-Diacyl-sn-glycerol (dihexadecanoyl, n-C16:0) + Phosphate | periplasm | 3.1.3.4 | pgpB | -
LPLIPAL2E180: Lysophospholipase L2 (2-acylglycerophosphoethanolamine, n-C18:0) | 2-Acyl-sn-glycero-3-phosphoethanolamine (n-C18:0) + H2O => Sn-Glycero-3-phosphoethanolamine + H+ + Octadecanoate (n-C18:0) | cytosol | 3.1.1.5 | pldB | -
PAPA161pp: Phosphatidate phosphatase (periplasmic, n-C16:1) | H2O + 1,2-dihexadec-9-enoyl-sn-glycerol 3-phosphate => 1,2-Diacyl-sn-glycerol (dihexadec-9-enoyl, n-C16:1) + Phosphate | periplasm | - | pgpB | -
PAPA180pp: Phosphatidate phosphatase (periplasmic, n-C18:0) | H2O + 1,2-dioctadecanoyl-sn-glycerol 3-phosphate => 1,2-Diacyl-sn-glycerol (dioctadecanoyl, n-C18:0) + Phosphate | periplasm | - | pgpB | -
PAPA181pp: Phosphatidate phosphatase (periplasmic, n-C18:1) | H2O + 1,2-dioctadec-11-enoyl-sn-glycerol 3-phosphate => 1,2-Diacyl-sn-glycerol (dioctadec-11-enoyl, n-C18:1) + Phosphate | periplasm | - | pgpB | -
LPLIPAL2E181: Lysophospholipase L2 (2-acylglycerophosphoethanolamine, n-C18:1) | 2-Acyl-sn-glycero-3-phosphoethanolamine (n-C18:1) + H2O => Sn-Glycero-3-phosphoethanolamine + Octadecenoate (n-C18:1) + H+ | cytosol | - | pldB | -
LPLIPAL2G120: Lysophospholipase L2 (2-acylglycerophosphoglycerol, n-C12:0) | 2-Acyl-sn-glycero-3-phosphoglycerol (n-C12:0) + H2O => Dodecanoate (n-C12:0) + Glycerophosphoglycerol + H+ | cytosol | - | pldB | -
LPLIPAL2G140: Lysophospholipase L2 (2-acylglycerophosphoglycerol, n-C14:0) | 2-Acyl-sn-glycero-3-phosphoglycerol (n-C14:0) + H2O => Glycerophosphoglycerol + H+ + Tetradecanoate (n-C14:0) | cytosol | - | pldB | -
LPLIPAL2G141: Lysophospholipase L2 (2-acylglycerophosphoglycerol, n-C14:1) | 2-Acyl-sn-glycero-3-phosphoglycerol (n-C14:1) + H2O => Glycerophosphoglycerol + H+ + Tetradecenoate (n-C14:1) | cytosol | - | pldB | -
LPLIPAL2G160: Lysophospholipase L2 (2-acylglycerophosphoglycerol, n-C16:0) | 2-Acyl-sn-glycero-3-phosphoglycerol (n-C16:0) + H2O => Glycerophosphoglycerol + H+ + Hexadecanoate (n-C16:0) | cytosol | - | pldB | -
LPLIPAL2G161: Lysophospholipase L2 (2-acylglycerophosphoglycerol, n-C16:1) | 2-Acyl-sn-glycero-3-phosphoglycerol (n-C16:1) + H2O => Glycerophosphoglycerol + H+ + Hexadecenoate (n-C16:1) | cytosol | - | pldB | -
LPLIPAL2G180: Lysophospholipase L2 (2-acylglycerophosphoglycerol, n-C18:0) | 2-Acyl-sn-glycero-3-phosphoglycerol (n-C18:0) + H2O => Glycerophosphoglycerol + H+ + Octadecanoate (n-C18:0) | cytosol | - | pldB | -
LPLIPAL2G181: Lysophospholipase L2 (2-acylglycerophosphoglycerol, n-C18:1) | 2-Acyl-sn-glycero-3-phosphoglycerol (n-C18:1) + H2O => Glycerophosphoglycerol + Octadecenoate (n-C18:1) + H+ | cytosol | - | pldB | -
PGPP120: Phosphatidylglycerol phosphate phosphatase (n-C14:0) | H2O + Phosphatidylglycerophosphate (didodecanoyl, n-C12:0) => Phosphatidylglycerol (didodecanoyl, n-C12:0) + Phosphate | cytosol | 3.1.3.27 | pgpA or pgpB | -
LPLIPAL2ATE120: Lysophospholipase L2 (acyltransferase, 2-acyl-glycerophosphoethanolamine, n-C12:0) | 2-Acyl-sn-glycero-3-phosphoethanolamine (n-C12:0) + Phosphatidylglycerol (didodecanoyl, n-C12:0) => Acyl phosphatidylglycerol (n-C12:0) + Sn-Glycero-3-phosphoethanolamine | cytosol | - | pldB | -
LPLIPAL2ATG120: Lysophospholipase L2 (acyltransferase, 2-acyl-glycerophosphoglycerol, n-C12:0) | 2-Acyl-sn-glycero-3-phosphoglycerol (n-C12:0) + Phosphatidylglycerol (didodecanoyl, n-C12:0) => Acyl phosphatidylglycerol (n-C12:0) + Glycerophosphoglycerol | cytosol | - | pldB | -
PGPP120pp: Phosphatidylglycerol phosphate phosphatase (periplasm, n-C14:0) | H2O + Phosphatidylglycerophosphate (didodecanoyl, n-C12:0) => Phosphatidylglycerol (didodecanoyl, n-C12:0) + Phosphate | periplasm | 3.1.3.27 | pgpA or pgpB | -
CLPNS120pp: Cardiolipin synthase (periplasmic, n-C12:0) | 2 Phosphatidylglycerol (didodecanoyl, n-C12:0) <=> Cardiolipin (tetradodecanoyl, n-C12:0) + Glycerol | periplasm | - | clsB or clsA | -
CLPNS140pp: Cardiolipin synthase (periplasmic, n-C14:0) | 2 Phosphatidylglycerol (ditetradecanoyl, n-C14:0) <=> Cardiolipin (tetratetradecanoyl, n-C14:0) + Glycerol | periplasm | - | clsB or clsA | -
CLPNS141pp: Cardiolipin synthase (periplasmic, n-C14:1) | 2 Phosphatidylglycerol (ditetradec-7-enoyl, n-C14:1) <=> Cardiolipin (tetratetradec-7-enoyl, n-C14:1) + Glycerol | periplasm | - | clsB or clsA | -
CLPNS160pp: Cardiolipin synthase (periplasmic, n-C16:0) | 2 Phosphatidylglycerol (dihexadecanoyl, n-C16:0) <=> Cardiolipin (tetrahexadecanoyl, n-C16:0) + Glycerol | periplasm | - | clsB or clsA | -
CLPNS161pp: Cardiolipin synthase (periplasmic, n-C16:1) | 2 Phosphatidylglycerol (dihexadec-9-enoyl, n-C16:1) <=> Cardiolipin (tetrahexadec-9-enoyl, n-C16:1) + Glycerol | periplasm | - | clsB or clsA | -
CLPNS180pp: Cardiolipin synthase (periplasmic, n-C18:0) | 2 Phosphatidylglycerol (dioctadecanoyl, n-C18:0) <=> Cardiolipin (tetraoctadecanoyl, n-C18:0) + Glycerol | periplasm | - | clsB or clsA | -
CLPNS181pp: Cardiolipin synthase (periplasmic, n-C18:1) | 2 Phosphatidylglycerol (dioctadec-11-enoyl, n-C18:1) <=> Cardiolipin (tetraoctadec-11-enoyl, n-C18:1) + Glycerol | periplasm | - | clsB or clsA | -
PGPP140: Phosphatidylglycerol phosphate phosphatase (n-C14:0) | H2O + Phosphatidylglycerophosphate (ditetradecanoyl, n-C14:0) => Phosphatidylglycerol (ditetradecanoyl, n-C14:0) + Phosphate | cytosol | - | pgpA or pgpB | -
LPLIPAL2ATE140: Lysophospholipase L2 (acyltransferase, 2-acyl-glycerophosphoethanolamine, n-C14:0) | 2-Acyl-sn-glycero-3-phosphoethanolamine (n-C14:0) + Phosphatidylglycerol (ditetradecanoyl, n-C14:0) => Acyl phosphatidylglycerol (n-C14:0) + Sn-Glycero-3-phosphoethanolamine | cytosol | - | pldB | -
LPLIPAL2ATG140: Lysophospholipase L2 (acyltransferase, 2-acyl-glycerophosphoglycerol, n-C14:0) | 2-Acyl-sn-glycero-3-phosphoglycerol (n-C14:0) + Phosphatidylglycerol (ditetradecanoyl, n-C14:0) => Acyl phosphatidylglycerol (n-C14:0) + Glycerophosphoglycerol | cytosol | - | pldB | -
PGPP140pp: Phosphatidylglycerol phosphate phosphatase (periplasm, n-C14:0) | H2O + Phosphatidylglycerophosphate (ditetradecanoyl, n-C14:0) => Phosphatidylglycerol (ditetradecanoyl, n-C14:0) + Phosphate | periplasm | - | pgpA or pgpB | -
PGPP141: Phosphatidylglycerol phosphate phosphatase (n-C14:1) | H2O + Phosphatidylglycerophosphate (ditetradec-7-enoyl, n-C14:1) => Phosphatidylglycerol (ditetradec-7-enoyl, n-C14:1) + Phosphate | cytosol | - | pgpA or pgpB | -
LPLIPAL2ATE141: Lysophospholipase L2 (acyltransferase, 2-acyl-glycerophosphoethanolamine, n-C14:1) | 2-Acyl-sn-glycero-3-phosphoethanolamine (n-C14:1) + Phosphatidylglycerol (ditetradec-7-enoyl, n-C14:1) => Acyl phosphatidylglycerol (n-C14:1) + Sn-Glycero-3-phosphoethanolamine | cytosol | - | pldB | -
LPLIPAL2ATG141: Lysophospholipase L2 (acyltransferase, 2-acyl-glycerophosphoglycerol, n-C14:1) | 2-Acyl-sn-glycero-3-phosphoglycerol (n-C14:1) + Phosphatidylglycerol (ditetradec-7-enoyl, n-C14:1) => Acyl phosphatidylglycerol (n-C14:1) + Glycerophosphoglycerol | cytosol | - | pldB | -
PGPP141pp: Phosphatidylglycerol phosphate phosphatase (periplasm, n-C14:1) | H2O + Phosphatidylglycerophosphate (ditetradec-7-enoyl, n-C14:1) => Phosphatidylglycerol (ditetradec-7-enoyl, n-C14:1) + Phosphate | periplasm | - | pgpA or pgpB | -
PGPP160pp: Phosphatidylglycerol phosphate phosphatase (periplasm, n-C16:0) | H2O + Phosphatidylglycerophosphate (dihexadecanoyl, n-C16:0) => Phosphatidylglycerol (dihexadecanoyl, n-C16:0) + Phosphate | periplasm | 3.1.3.27 | pgpA or pgpB | -
PGPP161pp: Phosphatidylglycerol phosphate phosphatase (periplasm, n-C16:1) | H2O + Phosphatidylglycerophosphate (dihexadec-9-enoyl, n-C16:1) => Phosphatidylglycerol (dihexadec-9-enoyl, n-C16:1) + Phosphate | periplasm | 3.1.3.27 | pgpA or pgpB | -
PGPP180: Phosphatidylglycerol phosphate phosphatase (n-C18:0) | H2O + Phosphatidylglycerophosphate (dioctadecanoyl, n-C18:0) => Phosphatidylglycerol (dioctadecanoyl, n-C18:0) + Phosphate | cytosol | 3.1.3.27 | pgpA or pgpB | -
LPLIPAL2ATE180: Lysophospholipase L2 (acyltransferase, 2-acyl-glycerophosphoethanolamine, n-C18:0) | 2-Acyl-sn-glycero-3-phosphoethanolamine (n-C18:0) + Phosphatidylglycerol (dioctadecanoyl, n-C18:0) => Acyl phosphatidylglycerol (n-C18:0) + Sn-Glycero-3-phosphoethanolamine | cytosol | - | pldB | -
LPLIPAL2ATG180: Lysophospholipase L2 (acyltransferase, 2-acyl-glycerophosphoglycerol, n-C18:0) | 2-Acyl-sn-glycero-3-phosphoglycerol (n-C18:0) + Phosphatidylglycerol (dioctadecanoyl, n-C18:0) => Acyl phosphatidylglycerol (n-C18:0) + Glycerophosphoglycerol | cytosol | - | pldB | -
PGPP180pp: Phosphatidylglycerol phosphate phosphatase (periplasm, n-C18:0) | H2O + Phosphatidylglycerophosphate (dioctadecanoyl, n-C18:0) => Phosphatidylglycerol (dioctadecanoyl, n-C18:0) + Phosphate | periplasm | 3.1.3.27 | pgpA or pgpB | -
PGPP181pp: Phosphatidylglycerol phosphate phosphatase (periplasm, n-C18:1) | H2O + Phosphatidylglycerophosphate (dioctadec-11-enoyl, n-C18:1) => Phosphatidylglycerol (dioctadec-11-enoyl, n-C18:1) + Phosphate | periplasm | 3.1.3.27 | pgpA or pgpB | -